One subsystem of 868_or_mb1_mdr_rdr_dp_mb2_lib_bz_fix (JorgeAEP/JorgeEspejel_MasterThesis), a genome-scale metabolic model of an organism or community that the file does not name: 212 reactions and 180 genes (part 2 of 2).
The model file names no subsystems; reactions are grouped by the subsystem or pathway that their identifiers have in BiGG, VMH, KEGG or MetaCyc, so a group may be only a fragment of its pathway.

111. Phosphatidate transport via ABC system (n-C14:0, periplasm)
   ATP [cytosol] + H2O [cytosol] + 1,2-ditetradecanoyl-sn-glycerol 3-phosphate [cytosol] -> ADP [cytosol] + H+ [cytosol] + 1,2-ditetradecanoyl-sn-glycerol 3-phosphate [periplasm] + Phosphate [cytosol]
   Genes: NCJNGA_01567 or NCJNGA_02406

112. Phosphatidate transport via ABC system (n-C14:1, periplasm)
   ATP [cytosol] + H2O [cytosol] + 1,2-ditetradec-7-enoyl-sn-glycerol 3-phosphate [cytosol] -> ADP [cytosol] + H+ [cytosol] + 1,2-ditetradec-7-enoyl-sn-glycerol 3-phosphate [periplasm] + Phosphate [cytosol]
   Genes: NCJNGA_01567 or NCJNGA_02406

113. Phosphatidate transport via ABC system (n-C16:0, periplasm)
   ATP [cytosol] + H2O [cytosol] + 1,2-dihexadecanoyl-sn-glycerol 3-phosphate [cytosol] -> ADP [cytosol] + H+ [cytosol] + 1,2-dihexadecanoyl-sn-glycerol 3-phosphate [periplasm] + Phosphate [cytosol]
   Genes: NCJNGA_01567 or NCJNGA_02406

114. Phosphatidate transport via ABC system (n-C16:1, periplasm)
   ATP [cytosol] + H2O [cytosol] + 1,2-dihexadec-9-enoyl-sn-glycerol 3-phosphate [cytosol] -> ADP [cytosol] + H+ [cytosol] + 1,2-dihexadec-9-enoyl-sn-glycerol 3-phosphate [periplasm] + Phosphate [cytosol]
   Genes: NCJNGA_01567 or NCJNGA_02406

115. Phosphatidate transport via ABC system (n-C18:0, periplasm)
   ATP [cytosol] + H2O [cytosol] + 1,2-dioctadecanoyl-sn-glycerol 3-phosphate [cytosol] -> ADP [cytosol] + H+ [cytosol] + 1,2-dioctadecanoyl-sn-glycerol 3-phosphate [periplasm] + Phosphate [cytosol]
   Genes: NCJNGA_01567 or NCJNGA_02406

116. Phosphatidate transport via ABC system (n-C18:1, periplasm)
   ATP [cytosol] + H2O [cytosol] + 1,2-dioctadec-11-enoyl-sn-glycerol 3-phosphate [cytosol] -> ADP [cytosol] + H+ [cytosol] + 1,2-dioctadec-11-enoyl-sn-glycerol 3-phosphate [periplasm] + Phosphate [cytosol]
   Genes: NCJNGA_01567 or NCJNGA_02406

117. Phosphatidylethanolamine transport via ABC system (n-C12:0, periplasm)
   ATP [cytosol] + H2O [cytosol] + Phosphatidylethanolamine (didodecanoyl, n-C12:0) [cytosol] -> ADP [cytosol] + H+ [cytosol] + Phosphatidylethanolamine (didodecanoyl, n-C12:0) [periplasm] + Phosphate [cytosol]
   Genes: NCJNGA_01567 or NCJNGA_02406

118. Phosphatidylethanolamine transport via ABC system (n-C14:0, periplasm)
   ATP [cytosol] + H2O [cytosol] + Phosphatidylethanolamine (ditetradecanoyl, n-C14:0) [cytosol] -> ADP [cytosol] + H+ [cytosol] + Phosphatidylethanolamine (ditetradecanoyl, n-C14:0) [periplasm] + Phosphate [cytosol]
   Genes: NCJNGA_01567 or NCJNGA_02406

119. Phosphatidylethanolamine transport via ABC system (n-C14:1, periplasm)
   ATP [cytosol] + H2O [cytosol] + Phosphatidylethanolamine (ditetradec-7-enoyl, n-C14:1) [cytosol] -> ADP [cytosol] + H+ [cytosol] + Phosphatidylethanolamine (ditetradec-7-enoyl, n-C14:1) [periplasm] + Phosphate [cytosol]
   Genes: NCJNGA_01567 or NCJNGA_02406

120. Phosphatidylethanolamine transport via ABC system (n-C16:0, periplasm)
   ATP [cytosol] + H2O [cytosol] + Phosphatidylethanolamine (dihexadecanoyl, n-C16:0) [cytosol] -> ADP [cytosol] + H+ [cytosol] + Phosphatidylethanolamine (dihexadecanoyl, n-C16:0) [periplasm] + Phosphate [cytosol]
   Genes: NCJNGA_01567 or NCJNGA_02406

121. Phosphatidylethanolamine transport via ABC system (n-C16:1, periplasm)
   ATP [cytosol] + H2O [cytosol] + Phosphatidylethanolamine (dihexadec-9enoyl, n-C16:1) [cytosol] -> ADP [cytosol] + H+ [cytosol] + Phosphatidylethanolamine (dihexadec-9enoyl, n-C16:1) [periplasm] + Phosphate [cytosol]
   Genes: NCJNGA_01567 or NCJNGA_02406

122. Phosphatidylethanolamine transport via ABC system (n-C18:0, periplasm)
   ATP [cytosol] + H2O [cytosol] + Phosphatidylethanolamine (dioctadecanoyl, n-C18:0) [cytosol] -> ADP [cytosol] + H+ [cytosol] + Phosphatidylethanolamine (dioctadecanoyl, n-C18:0) [periplasm] + Phosphate [cytosol]
   Genes: NCJNGA_01567 or NCJNGA_02406

123. Phosphatidylethanolamine transport via ABC system (n-C18:1, periplasm)
   ATP [cytosol] + H2O [cytosol] + Phosphatidylethanolamine (dioctadec-11-enoyl, n-C18:1) [cytosol] -> ADP [cytosol] + H+ [cytosol] + Phosphatidylethanolamine (dioctadec-11-enoyl, n-C18:1) [periplasm] + Phosphate [cytosol]
   Genes: NCJNGA_01567 or NCJNGA_02406

124. Phosphatidylglycerol transport via ABC system (n-C12:0, periplasm)
   ATP [cytosol] + H2O [cytosol] + Phosphatidylglycerol (didodecanoyl, n-C12:0) [cytosol] -> ADP [cytosol] + H+ [cytosol] + Phosphatidylglycerol (didodecanoyl, n-C12:0) [periplasm] + Phosphate [cytosol]
   Genes: NCJNGA_01567 or NCJNGA_02406

125. Phosphatidylglycerol transport via ABC system (n-C14:0, periplasm)
   ATP [cytosol] + H2O [cytosol] + Phosphatidylglycerol (ditetradecanoyl, n-C14:0) [cytosol] -> ADP [cytosol] + H+ [cytosol] + Phosphatidylglycerol (ditetradecanoyl, n-C14:0) [periplasm] + Phosphate [cytosol]
   Genes: NCJNGA_01567 or NCJNGA_02406

126. Phosphatidylglycerol transport via ABC system (n-C14:1, periplasm)
   ATP [cytosol] + H2O [cytosol] + Phosphatidylglycerol (ditetradec-7-enoyl, n-C14:1) [cytosol] -> ADP [cytosol] + H+ [cytosol] + Phosphatidylglycerol (ditetradec-7-enoyl, n-C14:1) [periplasm] + Phosphate [cytosol]
   Genes: NCJNGA_01567 or NCJNGA_02406

127. Phosphatidylglycerol transport via ABC system (n-C16:0, periplasm)
   ATP [cytosol] + H2O [cytosol] + Phosphatidylglycerol (dihexadecanoyl, n-C16:0) [cytosol] -> ADP [cytosol] + H+ [cytosol] + Phosphatidylglycerol (dihexadecanoyl, n-C16:0) [periplasm] + Phosphate [cytosol]
   Genes: NCJNGA_01567 or NCJNGA_02406

128. Phosphatidylglycerol transport via ABC system (n-C16:1, periplasm)
   ATP [cytosol] + H2O [cytosol] + Phosphatidylglycerol (dihexadec-9-enoyl, n-C16:1) [cytosol] -> ADP [cytosol] + H+ [cytosol] + Phosphatidylglycerol (dihexadec-9-enoyl, n-C16:1) [periplasm] + Phosphate [cytosol]
   Genes: NCJNGA_01567 or NCJNGA_02406

129. Phosphatidylglycerol transport via ABC system (n-C18:0, periplasm)
   ATP [cytosol] + H2O [cytosol] + Phosphatidylglycerol (dioctadecanoyl, n-C18:0) [cytosol] -> ADP [cytosol] + H+ [cytosol] + Phosphatidylglycerol (dioctadecanoyl, n-C18:0) [periplasm] + Phosphate [cytosol]
   Genes: NCJNGA_01567 or NCJNGA_02406

130. Phosphatidylglycerol transport via ABC system (n-C18:1, periplasm)
   ATP [cytosol] + H2O [cytosol] + Phosphatidylglycerol (dioctadec-11-enoyl, n-C18:1) [cytosol] -> ADP [cytosol] + H+ [cytosol] + Phosphatidylglycerol (dioctadec-11-enoyl, n-C18:1) [periplasm] + Phosphate [cytosol]
   Genes: NCJNGA_01567 or NCJNGA_02406

131. Phosphatidylglycerophosphate transport via ABC system (n-C12:0, periplasm)
   ATP [cytosol] + H2O [cytosol] + Phosphatidylglycerophosphate (didodecanoyl, n-C12:0) [cytosol] -> ADP [cytosol] + H+ [cytosol] + Phosphatidylglycerophosphate (didodecanoyl, n-C12:0) [periplasm] + Phosphate [cytosol]
   Genes: NCJNGA_01567 or NCJNGA_02406

132. Phosphatidylglycerophosphate transport via ABC system (n-C14:0, periplasm)
   ATP [cytosol] + H2O [cytosol] + Phosphatidylglycerophosphate (ditetradecanoyl, n-C14:0) [cytosol] -> ADP [cytosol] + H+ [cytosol] + Phosphatidylglycerophosphate (ditetradecanoyl, n-C14:0) [periplasm] + Phosphate [cytosol]
   Genes: NCJNGA_01567 or NCJNGA_02406

133. Phosphatidylglycerophosphate transport via ABC system (n-C14:1, periplasm)
   ATP [cytosol] + H2O [cytosol] + Phosphatidylglycerophosphate (ditetradec-7-enoyl, n-C14:1) [cytosol] -> ADP [cytosol] + H+ [cytosol] + Phosphatidylglycerophosphate (ditetradec-7-enoyl, n-C14:1) [periplasm] + Phosphate [cytosol]
   Genes: NCJNGA_01567 or NCJNGA_02406

134. Phosphatidylglycerophosphate transport via ABC system (n-C16:0, periplasm)
   ATP [cytosol] + H2O [cytosol] + Phosphatidylglycerophosphate (dihexadecanoyl, n-C16:0) [cytosol] -> ADP [cytosol] + H+ [cytosol] + Phosphatidylglycerophosphate (dihexadecanoyl, n-C16:0) [periplasm] + Phosphate [cytosol]
   Genes: NCJNGA_01567 or NCJNGA_02406

135. Phosphatidylglycerophosphate transport via ABC system (n-C16:1, periplasm)
   ATP [cytosol] + H2O [cytosol] + Phosphatidylglycerophosphate (dihexadec-9-enoyl, n-C16:1) [cytosol] -> ADP [cytosol] + H+ [cytosol] + Phosphatidylglycerophosphate (dihexadec-9-enoyl, n-C16:1) [periplasm] + Phosphate [cytosol]
   Genes: NCJNGA_01567 or NCJNGA_02406

136. Phosphatidylglycerophosphate transport via ABC system (n-C18:0, periplasm)
   ATP [cytosol] + H2O [cytosol] + Phosphatidylglycerophosphate (dioctadecanoyl, n-C18:0) [cytosol] -> ADP [cytosol] + H+ [cytosol] + Phosphatidylglycerophosphate (dioctadecanoyl, n-C18:0) [periplasm] + Phosphate [cytosol]
   Genes: NCJNGA_01567 or NCJNGA_02406

137. Phosphatidylglycerophosphate transport via ABC system (n-C18:1, periplasm)
   ATP [cytosol] + H2O [cytosol] + Phosphatidylglycerophosphate (dioctadec-11-enoyl, n-C18:1) [cytosol] -> ADP [cytosol] + H+ [cytosol] + Phosphatidylglycerophosphate (dioctadec-11-enoyl, n-C18:1) [periplasm] + Phosphate [cytosol]
   Genes: NCJNGA_01567 or NCJNGA_02406

138. Phosphate transport in via three Na+ symporter (periplasm)
   3 Sodium [periplasm] + Phosphate [periplasm] -> 3 Sodium [cytosol] + Phosphate [cytosol]
   Genes: NCJNGA_02810

139. Inorganic diphosphatase (one proton translocation) (periplasm), EC 3.6.1.1
   H2O [cytosol] + Diphosphate [cytosol] -> H+ [periplasm] + 2 Phosphate [cytosol]
   Genes: NCJNGA_02189

140. H+/Propionate symporter (periplasm)
   H+ [periplasm] + Propionate (n-C3:0) [periplasm] -> H+ [cytosol] + Propionate (n-C3:0) [cytosol]
   Genes: NCJNGA_02295

141. Na+/Propionate symporter (periplasm)
   Sodium [periplasm] + Propionate (n-C3:0) [periplasm] -> Sodium [cytosol] + Propionate (n-C3:0) [cytosol]
   Genes: NCJNGA_02295

142. Propanol transport in via proton symport (periplasm)
   H+ [periplasm] + 1-Propanol [periplasm] -> H+ [cytosol] + 1-Propanol [cytosol]

143. Pyrrolo quinoline quinone transport inner membrane
   Reduced pyrroloquinoline-quinone [cytosol] <-> Reduced pyrroloquinoline-quinone [periplasm]

144. Pyrrolo quinoline quinone transport inner membrane
   Pyrroloquinoline-quinone [cytosol] <-> Pyrroloquinoline-quinone [periplasm]

145. L-Prolinylglycine (Pro-Gly) transport via ABC system (periplasm)
   ATP [cytosol] + H2O [cytosol] + L-Prolinylglycine [periplasm] -> ADP [cytosol] + H+ [cytosol] + Phosphate [cytosol] + L-Prolinylglycine [cytosol]
   Genes: (NCJNGA_00957 and NCJNGA_01704 and NCJNGA_01928 and NCJNGA_03201) or (NCJNGA_00957 and NCJNGA_01212 and NCJNGA_01703 and NCJNGA_01704 and NCJNGA_01926) or (NCJNGA_00957 and NCJNGA_01212 and NCJNGA_01704 and NCJNGA_01926 and NCJNGA_01928) or (NCJNGA_01165 and NCJNGA_01212 and NCJNGA_01213 and NCJNGA_01704 and NCJNGA_01705) or (NCJNGA_01212 and NCJNGA_01213 and NCJNGA_01704 and NCJNGA_01705 and NCJNGA_01926) or (NCJNGA_01212 and NCJNGA_01213 and NCJNGA_01704 and NCJNGA_01705 and NCJNGA_03230)

146. L-proline transport via ABC system (periplasm)
   ATP [cytosol] + H2O [cytosol] + L-Proline [periplasm] -> ADP [cytosol] + H+ [cytosol] + Phosphate [cytosol] + L-Proline [cytosol]
   Genes: NCJNGA_01382 or (NCJNGA_00742 and NCJNGA_01546) or (NCJNGA_01360 and NCJNGA_04176)

147. L-proline reversible transport via proton symport (periplasm)
   H+ [periplasm] + L-Proline [periplasm] -> H+ [cytosol] + L-Proline [cytosol]
   Genes: NCJNGA_02837

148. Putrescine transport via ABC system (periplasm), EC 3.6.3.31
   ATP [cytosol] + H2O [cytosol] + Putrescine [periplasm] -> ADP [cytosol] + H+ [cytosol] + Phosphate [cytosol] + Putrescine [cytosol]
   Genes: NCJNGA_00834 or NCJNGA_00835 or NCJNGA_00995 or (NCJNGA_00836 and NCJNGA_00995) or (NCJNGA_00837 and NCJNGA_00995)

149. Pyruvate reversible transport via proton symport (periplasm)
   H+ [periplasm] + Pyruvate [periplasm] -> H+ [cytosol] + Pyruvate [cytosol]
   Genes: NCJNGA_02295

150. Pyruvate transport via sodium symport
   Sodium [periplasm] + Pyruvate [periplasm] -> Sodium [cytosol] + Pyruvate [cytosol]
   Genes: NCJNGA_02295

151. P methyltoluene passive diffusion
   P-methyltoluene [periplasm] -> P-methyltoluene [cytosol]

152. Quinate transport (periplasm)
   Quinate [periplasm] <-> Quinate [cytosol]

153. Quinateproton symport transport
   H+ [periplasm] + Quinate [periplasm] -> H+ [cytosol] + Quinate [cytosol]
   Genes: NCJNGA_02837

154. D-ribose transport via ABC system (periplasm), EC 3.6.3.17
   ATP [cytosol] + H2O [cytosol] + D-Ribose [periplasm] -> ADP [cytosol] + H+ [cytosol] + Phosphate [cytosol] + D-Ribose [cytosol]
   Genes: NCJNGA_00266 or NCJNGA_01119 or NCJNGA_03742 or NCJNGA_04570 or (NCJNGA_02071 and NCJNGA_04569) or (NCJNGA_02071 and NCJNGA_04570) or (NCJNGA_02543 and NCJNGA_04570) or (NCJNGA_03016 and NCJNGA_04570) or (NCJNGA_02071 and NCJNGA_04569 and NCJNGA_04570)

155. Salmochelin S4 transport via ABC system periplasm
   ATP [cytosol] + H2O [cytosol] + Salmochelin-S4 [cytosol] -> ADP [cytosol] + H+ [cytosol] + Phosphate [cytosol] + Salmochelin-S4 [periplasm]
   Genes: NCJNGA_03208 or NCJNGA_03209

156. L-serine export via facilitated transport
   L-Serine [cytosol] -> L-Serine [periplasm]
   Genes: NCJNGA_01203

157. Sulfite transport via ABC system (periplasm)
   ATP [cytosol] + H2O [cytosol] + Sulfite [periplasm] -> ADP [cytosol] + H+ [cytosol] + Phosphate [cytosol] + Sulfite [cytosol]
   Genes: (NCJNGA_00489 and NCJNGA_04281) or (NCJNGA_00489 and NCJNGA_00491 and NCJNGA_04281) or (NCJNGA_00488 and NCJNGA_00489 and NCJNGA_00490 and NCJNGA_00525)

158. Spermidine transport via ABC system (periplasm), EC 3.6.3.31
   ATP [cytosol] + H2O [cytosol] + Spermidine [periplasm] -> ADP [cytosol] + H+ [cytosol] + Phosphate [cytosol] + Spermidine [cytosol]
   Genes: NCJNGA_00834 or NCJNGA_00835 or (NCJNGA_00837 and NCJNGA_00995)

159. Sulfoacetate transport via ABC system (periplasm)
   ATP [cytosol] + H2O [cytosol] + Sulfoacetate [periplasm] -> ADP [cytosol] + H+ [cytosol] + Phosphate [cytosol] + Sulfoacetate [cytosol]
   Genes: NCJNGA_00495 or NCJNGA_00830 or (NCJNGA_00495 and NCJNGA_00519) or (NCJNGA_01327 and NCJNGA_02803) or (NCJNGA_00495 and NCJNGA_00519 and NCJNGA_00520) or (NCJNGA_00519 and NCJNGA_00520 and NCJNGA_00523) or (NCJNGA_00519 and NCJNGA_00520 and NCJNGA_00612) or (NCJNGA_02797 and NCJNGA_02798 and NCJNGA_02799)

160. Taurine transport via ABC system (periplasm), EC 3.6.3.36
   ATP [cytosol] + H2O [cytosol] + Taurine [periplasm] -> ADP [cytosol] + H+ [cytosol] + Phosphate [cytosol] + Taurine [cytosol]
   Genes: NCJNGA_00830 or (NCJNGA_01324 and NCJNGA_02798) or (NCJNGA_01327 and NCJNGA_02803) or (NCJNGA_02798 and NCJNGA_02799) or (NCJNGA_00519 and NCJNGA_00520 and NCJNGA_00523) or (NCJNGA_01324 and NCJNGA_02798 and NCJNGA_02799) or (NCJNGA_02797 and NCJNGA_02798 and NCJNGA_02799)

161. Thymine transport out via proton antiport  periplasm
   H+ [periplasm] + Thymine [periplasm] -> H+ [cytosol] + Thymine [cytosol]
   Genes: NCJNGA_02822

162. Trinitrotoluene transport via diffusion  periplasm to cytosol  irreversible
   2 4 6 Trinitrotoluene [periplasm] -> 2 4 6 Trinitrotoluene [cytosol]

163. Toluene transport in via proton symport
   H+ [periplasm] + Toluene [periplasm] -> H+ [cytosol] + Toluene [cytosol]

164. Tetracycline transport
   H+ [periplasm] + Tetracycline [periplasm] -> H+ [cytosol] + Tetracycline [cytosol]

165. Urea transport via facilitate diffusion (periplasm)
   Urea [periplasm] <-> Urea [cytosol]

166. Uridine transport in via proton symport (periplasm)
   H+ [periplasm] + Uridine [periplasm] -> H+ [cytosol] + Uridine [cytosol]

167. L-valine transport via ABC system (periplasm)
   ATP [cytosol] + H2O [cytosol] + L-Valine [periplasm] -> ADP [cytosol] + H+ [cytosol] + Phosphate [cytosol] + L-Valine [cytosol]
   Genes: (NCJNGA_01360 and NCJNGA_04176) or (NCJNGA_01543 and NCJNGA_02733 and NCJNGA_03677) or (NCJNGA_01543 and NCJNGA_02733 and NCJNGA_03677 and NCJNGA_03679) or (NCJNGA_01543 and NCJNGA_02951 and NCJNGA_03677 and NCJNGA_03679 and NCJNGA_04211) or (NCJNGA_01545 and NCJNGA_02448 and NCJNGA_03676 and NCJNGA_03677 and NCJNGA_04212) or (NCJNGA_02951 and NCJNGA_03676 and NCJNGA_03677 and NCJNGA_03678 and NCJNGA_03679) or (NCJNGA_02951 and NCJNGA_03676 and NCJNGA_03677 and NCJNGA_03679 and NCJNGA_04211) or (NCJNGA_02951 and NCJNGA_03676 and NCJNGA_03678 and NCJNGA_03679 and NCJNGA_04719)

168. Vanillateproton symport transport
   H+ [periplasm] + Vanillate [periplasm] -> H+ [cytosol] + Vanillate [cytosol]
   Genes: NCJNGA_04560

169. Zinc transport out via antiport (periplasm)
   H+ [periplasm] + Potassium [periplasm] + Zinc [cytosol] -> H+ [cytosol] + Potassium [cytosol] + Zinc [periplasm]
   Genes: NCJNGA_00936 or (NCJNGA_00935 and NCJNGA_03110)

170. Autoinducer-2 ABC transporter
   ATP [cytosol] + H2O [cytosol] + (2R,4S)-2-methyl-2,3,3,4-tetrahydroxytetrahydrofuran [periplasm] -> ADP [cytosol] + H+ [cytosol] + (2R,4S)-2-methyl-2,3,3,4-tetrahydroxytetrahydrofuran [cytosol] + Phosphate [cytosol]
   Genes: NCJNGA_03742 and NCJNGA_04568

171. Quorum signal AI-2 exporter
   (2R,4S)-2-methyl-2,3,3,4-tetrahydroxytetrahydrofuran [cytosol] -> (2R,4S)-2-methyl-2,3,3,4-tetrahydroxytetrahydrofuran [periplasm]

172. L-arabinose transport via ABC system (periplasm), EC 3.6.3.17
   L-Arabinose [periplasm] + ATP [cytosol] + H2O [cytosol] -> ADP [cytosol] + L-Arabinose [cytosol] + H+ [cytosol] + Phosphate [cytosol]
   Genes: NCJNGA_03148 or NCJNGA_04570

173. L-arabinose transport via proton antiport (periplasm)
   L-Arabinose [cytosol] + H+ [periplasm] -> L-Arabinose [periplasm] + H+ [cytosol]
   Genes: NCJNGA_00512 or NCJNGA_02145

174. Arginine/agmatine antiport (periplasm)
   Agmatine [cytosol] + L-Arginine [periplasm] <-> Agmatine [periplasm] + L-Arginine [cytosol]

175. Arginine/ornithine antiporter (periplasm)
   L-Arginine [periplasm] + Ornithine [cytosol] <-> L-Arginine [cytosol] + Ornithine [periplasm]

176. L-arginine transport out via proton antiport (cytoplasm to periplasm)
   L-Arginine [cytosol] + H+ [periplasm] -> L-Arginine [periplasm] + H+ [cytosol]
   Genes: NCJNGA_00790

177. L-arginine transport via ABC system (periplasm), EC 3.6.3.21
   L-Arginine [periplasm] + ATP [cytosol] + H2O [cytosol] -> ADP [cytosol] + L-Arginine [cytosol] + H+ [cytosol] + Phosphate [cytosol]
   Genes: NCJNGA_01937 or NCJNGA_02911 or (NCJNGA_00841 and NCJNGA_02911) or (NCJNGA_01360 and NCJNGA_04176) or (NCJNGA_01937 and NCJNGA_01939 and NCJNGA_01940 and NCJNGA_01941)

178. Ornithine transport via ABC system (periplasm), EC 3.6.3.21
   ATP [cytosol] + H2O [cytosol] + Ornithine [periplasm] -> ADP [cytosol] + H+ [cytosol] + Ornithine [cytosol] + Phosphate [cytosol]
   Genes: NCJNGA_01937 or NCJNGA_02911 or (NCJNGA_02910 and NCJNGA_02911) or (NCJNGA_01937 and NCJNGA_01939 and NCJNGA_01940 and NCJNGA_01941)

179. Arsenate reversible transport via symport (periplasm)
   Arsenate [periplasm] + H+ [periplasm] -> Arsenate [cytosol] + H+ [cytosol]
   Genes: NCJNGA_03959

180. Arsenate transporter via sodium antiport (periplasm)
   Arsenate [cytosol] + Sodium [periplasm] -> Arsenate [periplasm] + Sodium [cytosol]
   Genes: NCJNGA_03239

181. Choline transport via ABC system (periplasm)
   ATP [cytosol] + Choline [periplasm] + H2O [cytosol] -> ADP [cytosol] + Choline [cytosol] + H+ [cytosol] + Phosphate [cytosol]
   Genes: NCJNGA_01382

182. Choline transport via proton antiport (periplasm)
   Choline [cytosol] + H+ [periplasm] -> Choline [periplasm] + H+ [cytosol]
   Genes: NCJNGA_05147

183. Citrate transport out via proton antiport (periplasm)
   Citrate [cytosol] + H+ [periplasm] -> Citrate [periplasm] + H+ [cytosol]

184. Citrate transport via sodium symport  periplasm
   Citrate [periplasm] + Sodium [periplasm] -> Citrate [cytosol] + Sodium [cytosol]
   Genes: NCJNGA_04336 and NCJNGA_04337 and NCJNGA_04338

185. Citrate transport periplasm
   Citrate [periplasm] -> Citrate [cytosol]
   Genes: NCJNGA_04336 and NCJNGA_04337 and NCJNGA_04338

186. Chromate transport via ABC system (periplasm)
   ATP [cytosol] + Chromate [periplasm] + H2O [cytosol] -> ADP [cytosol] + Chromate [cytosol] + H+ [cytosol] + Phosphate [cytosol]
   Genes: (NCJNGA_00489 and NCJNGA_04281) or (NCJNGA_00489 and NCJNGA_00491 and NCJNGA_04281) or (NCJNGA_00488 and NCJNGA_00489 and NCJNGA_00490 and NCJNGA_00525)

187. Chromate transport out via proton antiport (cytoplasm to periplasm)
   Chromate [cytosol] + H+ [periplasm] -> Chromate [periplasm] + H+ [cytosol]
   Genes: NCJNGA_01584 or NCJNGA_03033

188. L-cysteine uptake via ABC system (periplasm), EC 3.6.3.21
   ATP [cytosol] + L-Cysteine [periplasm] + H2O [cytosol] -> ADP [cytosol] + L-Cysteine [cytosol] + H+ [cytosol] + Phosphate [cytosol]
   Genes: NCJNGA_01335 and NCJNGA_01336 and NCJNGA_02911

189. L-cysteine export via facilitated transport
   L-Cysteine [cytosol] -> L-Cysteine [periplasm]
   Genes: NCJNGA_01203 or NCJNGA_02830

190. D-arabinose transport via ABC system (periplasm)
   D Arabinose [periplasm] + ATP [cytosol] + H2O [cytosol] -> ADP [cytosol] + D Arabinose [cytosol] + H+ [cytosol] + Phosphate [cytosol]
   Genes: NCJNGA_03148

191. D-arabinose transport via proton antiport (periplasm)
   D Arabinose [cytosol] + H+ [periplasm] -> D Arabinose [periplasm] + H+ [cytosol]
   Genes: NCJNGA_02145

192. Iron (II) transport via ABC system (GTP) (periplasm)
   Fe2+ [periplasm] + GTP [cytosol] + H2O [cytosol] -> Fe2+ [cytosol] + GDP [cytosol] + H+ [cytosol] + Phosphate [cytosol]
   Genes: NCJNGA_01856 or NCJNGA_01964

193. Iron(II) transport out via antiport (periplasm)
   Fe2+ [cytosol] + H+ [periplasm] + Potassium [periplasm] -> Fe2+ [periplasm] + H+ [cytosol] + Potassium [cytosol]
   Genes: NCJNGA_00936 or (NCJNGA_00935 and NCJNGA_03110)

194. Glycine betaine transport via ABC system (periplasm)
   ATP [cytosol] + Glycine betaine [periplasm] + H2O [cytosol] -> ADP [cytosol] + Glycine betaine [cytosol] + H+ [cytosol] + Phosphate [cytosol]
   Genes: NCJNGA_01382

195. Glycine betaine transport via proton antiport (periplasm)
   Glycine betaine [cytosol] + H+ [periplasm] -> Glycine betaine [periplasm] + H+ [cytosol]
   Genes: NCJNGA_05147

196. Glycine betaine transport via proton symport (periplasm)
   Glycine betaine [periplasm] + H+ [periplasm] -> Glycine betaine [cytosol] + H+ [cytosol]
   Genes: NCJNGA_02837

197. Guanosine transport in via proton symport (periplasm)
   Guanosine [periplasm] + H+ [periplasm] -> Guanosine [cytosol] + H+ [cytosol]

198. Guanosine transport out via proton antiport (periplasm)
   Guanosine [cytosol] + H+ [periplasm] -> Guanosine [periplasm] + H+ [cytosol]
   Genes: NCJNGA_04319

199. Glutathione export via ABC system (cytoplasm to periplasm)
   ATP [cytosol] + Reduced glutathione [cytosol] + H2O [cytosol] -> ADP [cytosol] + Reduced glutathione [periplasm] + H+ [cytosol] + Phosphate [cytosol]
   Genes: NCJNGA_04768

200. Reduced glutathione via ABC system (periplasm)
   ATP [cytosol] + Reduced glutathione [periplasm] + H2O [cytosol] -> ADP [cytosol] + Reduced glutathione [cytosol] + H+ [cytosol] + Phosphate [cytosol]
   Genes: NCJNGA_01595 and NCJNGA_01596 and NCJNGA_01597 and NCJNGA_01598

201. L-leucine transport via ABC system (periplasm)
   ATP [cytosol] + H2O [cytosol] + L-Leucine [periplasm] -> ADP [cytosol] + H+ [cytosol] + L-Leucine [cytosol] + Phosphate [cytosol]
   Genes: (NCJNGA_00742 and NCJNGA_01546) or (NCJNGA_01360 and NCJNGA_04176) or (NCJNGA_01543 and NCJNGA_02733 and NCJNGA_03677) or (NCJNGA_01543 and NCJNGA_02733 and NCJNGA_02951 and NCJNGA_03677) or (NCJNGA_01543 and NCJNGA_02733 and NCJNGA_03677 and NCJNGA_03679) or (NCJNGA_01543 and NCJNGA_03677 and NCJNGA_03679 and NCJNGA_04211) or (NCJNGA_01543 and NCJNGA_02733 and NCJNGA_02951 and NCJNGA_03677 and NCJNGA_03679) or (NCJNGA_01543 and NCJNGA_02951 and NCJNGA_03677 and NCJNGA_03679 and NCJNGA_04211) or (NCJNGA_01545 and NCJNGA_02448 and NCJNGA_03676 and NCJNGA_03677 and NCJNGA_04212) or (NCJNGA_02951 and NCJNGA_03676 and NCJNGA_03677 and NCJNGA_03678 and NCJNGA_03679) or (NCJNGA_02951 and NCJNGA_03676 and NCJNGA_03677 and NCJNGA_03679 and NCJNGA_04211) or (NCJNGA_02951 and NCJNGA_03676 and NCJNGA_03678 and NCJNGA_03679 and NCJNGA_04719)

202. L-leucine transport out via proton antiport (periplasm)
   H+ [periplasm] + L-Leucine [cytosol] -> H+ [cytosol] + L-Leucine [periplasm]
   Genes: NCJNGA_04759

203. L-lysine transport via ABC system (periplasm), EC 3.6.3.21
   ATP [cytosol] + H2O [cytosol] + L-Lysine [periplasm] -> ADP [cytosol] + H+ [cytosol] + L-Lysine [cytosol] + Phosphate [cytosol]
   Genes: NCJNGA_01359 or NCJNGA_01937 or NCJNGA_02911 or (NCJNGA_00841 and NCJNGA_02911) or (NCJNGA_02910 and NCJNGA_02911) or (NCJNGA_01937 and NCJNGA_01939 and NCJNGA_01940 and NCJNGA_01941)

204. L-lysine transport out via proton antiport (cytoplasm to periplasm)
   H+ [periplasm] + L-Lysine [cytosol] -> H+ [cytosol] + L-Lysine [periplasm]
   Genes: NCJNGA_00456 or NCJNGA_00790

205. Melibiose transport in via symport (periplasm)
   H+ [periplasm] + Melibiose [periplasm] -> H+ [cytosol] + Melibiose [cytosol]

206. Melibiose transport in via antiport (periplasm)
   H+ [periplasm] + Melibiose [cytosol] -> H+ [cytosol] + Melibiose [periplasm]
   Genes: NCJNGA_00512 or NCJNGA_02145

207. L-methionine transport via ABC system (periplasm)
   ATP [cytosol] + H2O [cytosol] + L-Methionine [periplasm] -> ADP [cytosol] + H+ [cytosol] + L-Methionine [cytosol] + Phosphate [cytosol]
   Genes: NCJNGA_00499 or NCJNGA_03084 or (NCJNGA_00492 and NCJNGA_00499) or (NCJNGA_01360 and NCJNGA_04176) or (NCJNGA_00199 and NCJNGA_00200 and NCJNGA_00201)

208. L-methionine tranport out via proton antiport (periplasm)
   H+ [periplasm] + L-Methionine [cytosol] -> H+ [cytosol] + L-Methionine [periplasm]
   Genes: NCJNGA_04759

209. Protoheme transport via ABC system  periplasm to cytosol
   ATP [cytosol] + H2O [cytosol] + Protoheme [periplasm] -> ADP [cytosol] + H+ [cytosol] + Protoheme [cytosol] + Phosphate [cytosol]
   Genes: NCJNGA_01099 and NCJNGA_04874 and NCJNGA_04875

210. Protoheme transport via ABC system (periplasm), EC 3.6.3.41
   ATP [cytosol] + H2O [cytosol] + Protoheme [cytosol] -> ADP [cytosol] + H+ [cytosol] + Protoheme [periplasm] + Phosphate [cytosol]
   Genes: NCJNGA_04950 or (NCJNGA_04950 and NCJNGA_04952) or (NCJNGA_00247 and NCJNGA_04950 and NCJNGA_04952) or (NCJNGA_02730 and NCJNGA_04950 and NCJNGA_04952) or (NCJNGA_04948 and NCJNGA_04949 and NCJNGA_04950)

211. L-threonine transport via ABC system (periplasm)
   ATP [cytosol] + H2O [cytosol] + L-Threonine [periplasm] -> ADP [cytosol] + H+ [cytosol] + Phosphate [cytosol] + L-Threonine [cytosol]
   Genes: (NCJNGA_01543 and NCJNGA_02733 and NCJNGA_03677) or (NCJNGA_01543 and NCJNGA_02733 and NCJNGA_03677 and NCJNGA_03679) or (NCJNGA_01543 and NCJNGA_02951 and NCJNGA_03677 and NCJNGA_03679 and NCJNGA_04211) or (NCJNGA_02951 and NCJNGA_03676 and NCJNGA_03677 and NCJNGA_03678 and NCJNGA_03679) or (NCJNGA_02951 and NCJNGA_03676 and NCJNGA_03677 and NCJNGA_03679 and NCJNGA_04211)

212. L-threonine efflux transport via proton antiport (periplasm)
   H+ [periplasm] + L-Threonine [cytosol] -> H+ [cytosol] + L-Threonine [periplasm]
   Genes: NCJNGA_03548

Subsystem: Transport, Inner Membrane